De Novo Triacylglycerol Biosynthesis TG(16:1(9Z)/18:1(11Z)/18:4(6Z,9Z,12Z,15Z)) (SMP0065526, PW066536)

Organism: Mus musculus
Category: Metabolite Pathway / Metabolic
Propagated by homology from SMP0021347

Summary:
A triglyceride (TG, triacylglycerol, TAG, or triacylglyceride) is an ester derived from glycerol and three fatty acids. Triglycerides are the main constituents of body fat in humans and other animals, as well as vegetable fat. They are also present in the blood to enable the bidirectional transference of adipose fat and blood glucose from the liver, and are a major component of human skin oils (Wikipedia). De novo biosynthesis of triglycerides is also known as the phosphatidic acid pathway, and it is mainly associated with the liver and adipose tissue. All membrane-localized enzymes are coloured dark green in the image. First, dihydroxyacetone phosphate (or glycerone phosphate) from glycolysis is used by the cytosolic enzyme glycerol-3-phosphate dehydrogenase [NAD(+)] to synthesize sn-glycerol 3-phosphate. Second, the mitochondrial outer membrane enzyme glycerol-3-phosphate acyltransferase esterifies an acyl-group to the sn-1 position of sn-glycerol 3-phosphate to form 1-acyl-sn-glycerol 3-phosphate (lysophosphatidic acid or LPA). The next three steps are localized to the endoplasmic reticulum membrane. The enzyme 1-acyl-sn-glycerol-3-phosphate acyltransferase converts LPA into phosphatidic acid (1,2-diacyl-sn-glycerol 3-phosphate) by esterifying an acyl-group to the sn-2 position of the glycerol backbone. Next, magnesium-dependent phosphatidate phosphatase catalyzes the conversion of phosphatidic acid into diacylglycerol. Last, the enzyme diacylglycerol O-acyltransferase synthesizes triacylglycerol from diacylglycerol and a fatty acyl-CoA.

Steps:
1. NADH + Dihydroxyacetone phosphate + Hydrogen Ion => NAD + Glycerol 3-phosphate; catalyst: Glycerol-3-phosphate dehydrogenase [NAD(+)], cytoplasmic (Gpd1)
2. Palmitoleyl-CoA + Glycerol 3-phosphate => Coenzyme A + LPA(16:1(9Z)/0:0); catalyst: Glycerol-3-phosphate acyltransferase 1, mitochondrial (Gpam)
3. Transport: LPA(16:1(9Z)/0:0) [Mitochondrial Outer Membrane] => LPA(16:1(9Z)/0:0) [Endoplasmic Reticulum Membrane]
4. LPA(16:1(9Z)/0:0) + cis-Vaccenoyl-CoA => Coenzyme A + PA(16:1(9Z)/18:1(11Z)); catalyst: 1-acyl-sn-glycerol-3-phosphate acyltransferase beta (Agpat2)
5. PA(16:1(9Z)/18:1(11Z)) + Water => DG(16:1(9Z)/18:1(11Z)/0:0) + Phosphate; catalyst: Phosphatidate phosphatase LPIN1 (Lpin1)
6. DG(16:1(9Z)/18:1(11Z)/0:0) + Stearidonoyl-CoA => Coenzyme A + TG(16:1(9Z)/18:1(11Z)/18:4(6Z,9Z,12Z,15Z)); catalyst: Diacylglycerol O-acyltransferase 1 (Dgat1)

Linked pathways:
Glycolysis via Dihydroxyacetone phosphate

Proteins:
Diacylglycerol O-acyltransferase 1 (Dgat1, Q9Z2A7); Glycerol-3-phosphate acyltransferase 1, mitochondrial (Gpam, Q61586); Phosphatidate phosphatase LPIN1 (Lpin1, Q91ZP3); 1-acyl-sn-glycerol-3-phosphate acyltransferase beta (Agpat2, Q8K3K7); Glycerol-3-phosphate dehydrogenase [NAD(+)], cytoplasmic (Gpd1, P13707)

Metabolites:
Coenzyme A; DG(16:1(9Z)/18:1(11Z)/0:0); Dihydroxyacetone phosphate; Glycerol 3-phosphate; Hydrogen Ion; LPA(16:1(9Z)/0:0); NAD; NADH; PA(16:1(9Z)/18:1(11Z)); Palmitoleyl-CoA; Phosphate; Stearidonoyl-CoA; TG(16:1(9Z)/18:1(11Z)/18:4(6Z,9Z,12Z,15Z)); Water; cis-Vaccenoyl-CoA

References:
PMID 8944226, PMID 3027100, PMID 3755721, PMID 3015943, PMID 11792863, PMID 11138012, PMID 16141072